One subsystem of 1588754.0 (lanl/friendlyNets), a genome-scale metabolic model of Veillonellaceae bacterium DNF00626: 11 reactions and 5 genes.
The model file names no subsystems; reactions are grouped by the subsystem or pathway that their identifiers have in BiGG, VMH, KEGG or MetaCyc, so a group may be only a fragment of its pathway.

1. 1-Deoxy-D-xylulose-5-phosphate isomeroreductase, EC 1.1.1.267
   2-C-methyl-D-erythritol4-phosphate + NADP <=> 1-deoxy-D-xylulose5-phosphate + NADPH + H+  (cytosol)
   Genes: WP_068719909.1

2. CTP: 2-C-Methyl-D-erythritol 4-phosphate cytidylyltransferase, EC 2.7.7.60
   CTP + 2-C-methyl-D-erythritol4-phosphate => PPi + 4--cytidine5-diphospho-2-C-methyl-D-erythritol  (cytosol)

3. ATP:4-(Cytidine 5'-diphospho)-2-C-methyl-D-erythritol 2-phosphotransferase, EC 2.7.1.148
   4--cytidine5-diphospho-2-C-methyl-D-erythritol + ATP => ADP + H+ + 2-phospho-4--cytidine5-diphospho-2-C-methyl-D-erythritol  (cytosol)
   Genes: WP_068721209.1

4. 2-Phospho-4-(cytidine 5'-diphospho)-2-C-methyl-D-erythritol CMP-lyase (cyclizing), EC 4.6.1.12
   2-phospho-4--cytidine5-diphospho-2-C-methyl-D-erythritol <=> 2-C-methyl-D-erythritol2-4-cyclodiphosphate + CMP  (cytosol)
   Genes: WP_072270694.1

5. (E)-4-hydroxy-3-methylbut-2-en-1-yl-diphosphate:oxidized ferredoxinoxidoreductase (hydrating), EC 1.17.7.1
   2 H+ + 2-C-methyl-D-erythritol2-4-cyclodiphosphate + 2 Reducedferredoxin => H2O + 1-Hydroxy-2-methyl-2-butenyl 4-diphosphate + 2 Oxidizedferredoxin  (cytosol)

6. 1-hydroxy-2-methyl-2-(E)-butenyl 4-diphosphate reductase (dmpp), EC 1.17.1.2
   1-Hydroxy-2-methyl-2-butenyl 4-diphosphate + NADH + H+ => DMAPP + H2O + NAD  (cytosol)
   Genes: WP_068720893.1

7. Dimethylallyl-diphosphate:isopentenyl-diphosphate, EC 2.5.1.1
   Isopentenyldiphosphate + DMAPP => PPi + H+ + Geranyldiphosphate  (cytosol)

8. Geranyl-diphosphate:isopentenyl-diphosphate geranyltrans-transferase, EC 2.5.1.10
   Geranyldiphosphate + Isopentenyldiphosphate => PPi + H+ + Farnesyldiphosphate  (cytosol)
   Genes: WP_068720154.1

9. (2E,6E)-farnesyl-diphosphate:isopentenyl-diphosphate farnesyltranstransferase (adding 4 isopentenyl units), EC 2.5.1.30
   4 Isopentenyldiphosphate + Farnesyldiphosphate => 4 PPi + 4 H+ + all-trans-Heptaprenyl diphosphate  (cytosol)

10. isopentenyl-diphosphate:NAD(P)+ oxidoreductase, EC 1.17.1.2
   NADPH + H+ + 1-Hydroxy-2-methyl-2-butenyl 4-diphosphate => H2O + NADP + Isopentenyldiphosphate  (cytosol)
   Genes: WP_068720893.1

11. (2E,6E)-farnesyl-diphosphate:isopentenyl-diphosphate cistransferase (adding 8 isopentenyl units), EC 2.5.1.31
   7 Isopentenyldiphosphate + trans,trans,cis-Geranylgeranyl diphosphate => 7 PPi + 7 H+ + Bactoprenyl diphosphate  (cytosol)

Subsystem: Terpenoid backbone biosynthesis